Pathway: 2-Oxocarboxylic acid metabolism - Candidatus Portiera aleyrodidarum BT-B-HRs
KEGG pathway ply01210
Organism: Candidatus Portiera aleyrodidarum BT-B-HRs (Prokaryotes > Bacteria > other Gammaproteobacteria > Portiera)
Projected from a reference pathway through KEGG orthologs, so not all of it need apply to this organism.
Class: Pathway map

[Leucine biosynthesis, 2-oxoisovalerate => 2-oxoisocaproate (module M00432, complete in this genome)]
(1) 3-Methyl-2-oxobutanoic acid + Acetyl-CoA => alpha-Isopropylmalate. alpha-Isopropylmalate + CoA <=> Acetyl-CoA + 3-Methyl-2-oxobutanoic acid + H2O (R01213, EC 2.3.3.13). Catalysed by 2-isopropylmalate synthase: C530_152.
(2) alpha-Isopropylmalate => (2R,3S)-3-Isopropylmalate. alpha-Isopropylmalate <=> 2-Isopropylmaleate + H2O (R03968, EC 4.2.1.33). Catalysed by 3-isopropylmalate/(R)-2-methylmalate dehydratase large subunit: C530_148; 3-isopropylmalate/(R)-2-methylmalate dehydratase small subunit: C530_033. Then: (2R,3S)-3-Isopropylmalate <=> 2-Isopropylmaleate + H2O (R04001, EC 4.2.1.33). Catalysed by 3-isopropylmalate/(R)-2-methylmalate dehydratase large subunit: C530_148; 3-isopropylmalate/(R)-2-methylmalate dehydratase small subunit: C530_033.
(3) (2R,3S)-3-Isopropylmalate => 4-Methyl-2-oxopentanoate. (2R,3S)-3-Isopropylmalate + NAD+ <=> (2S)-2-Isopropyl-3-oxosuccinate + NADH + H+ (R04426, EC 1.1.1.85). Catalysed by 3-isopropylmalate dehydrogenase: C530_034. Then: 4-Methyl-2-oxopentanoate + CO2 <=> (2S)-2-Isopropyl-3-oxosuccinate (R01652). Non-enzymatic.

[Valine/isoleucine biosynthesis, pyruvate => valine / 2-oxobutanoate => isoleucine (module M00019, partly present)]
(1) Pyruvate => (S)-2-Acetolactate. (S)-2-Acetolactate + CO2 <=> 2 Pyruvate (R00226, EC 2.2.1.6). Catalysed by acetolactate synthase I/II/III large subunit: C530_271; acetolactate synthase I/III small subunit: C530_272.
(2) (S)-2-Acetolactate <=> 3-Hydroxy-3-methyl-2-oxobutanoic acid (R05071, EC 1.1.1.86). Catalysed by ketol-acid reductoisomerase: C530_273.
(3) 3-Hydroxy-3-methyl-2-oxobutanoic acid => (R)-2,3-Dihydroxy-3-methylbutanoate. (R)-2,3-Dihydroxy-3-methylbutanoate + NADP+ <=> 3-Hydroxy-3-methyl-2-oxobutanoic acid + NADPH + H+ (R04440, EC 1.1.1.86). Catalysed by ketol-acid reductoisomerase: C530_273.
* Alternative to steps 2-3: (S)-2-Acetolactate => (R)-2,3-Dihydroxy-3-methylbutanoate. (R)-2,3-Dihydroxy-3-methylbutanoate + NADP+ <=> (S)-2-Acetolactate + NADPH + H+ (R04439, EC 1.1.1.86). Catalysed by ketol-acid reductoisomerase: C530_273.
(4) (R)-2,3-Dihydroxy-3-methylbutanoate => 3-Methyl-2-oxobutanoic acid. (R)-2,3-Dihydroxy-3-methylbutanoate <=> 3-Methyl-2-oxobutanoic acid + H2O (R04441, EC 4.2.1.9). Catalysed by dihydroxy-acid dehydratase: C530_043.
(5) 3-Methyl-2-oxobutanoic acid <=> L-Valine. Reaction R01214. No gene is listed for this step.
(6) New starting compound: 2-Oxobutanoate => (S)-2-Aceto-2-hydroxybutanoate. Pyruvate + 2-Oxobutanoate <=> (S)-2-Aceto-2-hydroxybutanoate + CO2 (R08648, EC 2.2.1.6). Catalysed by acetolactate synthase I/II/III large subunit: C530_271; acetolactate synthase I/III small subunit: C530_272.
(7) (S)-2-Aceto-2-hydroxybutanoate <=> (R)-3-Hydroxy-3-methyl-2-oxopentanoate (R05069, EC 1.1.1.86). Catalysed by ketol-acid reductoisomerase: C530_273.
(8) (R)-3-Hydroxy-3-methyl-2-oxopentanoate => (R)-2,3-Dihydroxy-3-methylpentanoate. (R)-2,3-Dihydroxy-3-methylpentanoate + NADP+ <=> (R)-3-Hydroxy-3-methyl-2-oxopentanoate + NADPH + H+ (R05068, EC 1.1.1.86). Catalysed by ketol-acid reductoisomerase: C530_273.
(9) (R)-2,3-Dihydroxy-3-methylpentanoate => (S)-3-Methyl-2-oxopentanoic acid. (R)-2,3-Dihydroxy-3-methylpentanoate <=> (S)-3-Methyl-2-oxopentanoic acid + H2O (R05070, EC 4.2.1.9). Catalysed by dihydroxy-acid dehydratase: C530_043.
(10) (S)-3-Methyl-2-oxopentanoic acid <=> L-Isoleucine. Reaction R02199. No gene is listed for this step.

[Isoleucine biosynthesis, pyruvate => 2-oxobutanoate (module M00535, partly present)]
(1) Pyruvate => (R)-2-Methylmalate. Reaction R07399. No gene is listed for this step.
(2) (R)-2-Methylmalate => 2-Methylmaleate. (R)-2-Methylmalate <=> 2-Methylmaleate + H2O (R03896, EC 4.2.1.35). Catalysed by 3-isopropylmalate/(R)-2-methylmalate dehydratase large subunit: C530_148; 3-isopropylmalate/(R)-2-methylmalate dehydratase small subunit: C530_033.
(3) 2-Methylmaleate => D-erythro-3-Methylmalate. 2-Methylmaleate + H2O <=> D-erythro-3-Methylmalate (R03898, EC 4.2.1.35). Catalysed by 3-isopropylmalate/(R)-2-methylmalate dehydratase large subunit: C530_148; 3-isopropylmalate/(R)-2-methylmalate dehydratase small subunit: C530_033.
(4) D-erythro-3-Methylmalate => 2-Oxobutanoate. 2-Oxobutanoate + CO2 + NADH + H+ <=> D-erythro-3-Methylmalate + NAD+ (R00994, EC 1.1.1.85). Catalysed by 3-isopropylmalate dehydrogenase: C530_034.

[Further reactions]
* N-Acetyl-L-glutamate 5-semialdehyde => N-Acetylornithine. N-Acetylornithine + 2-Oxoglutarate <=> N-Acetyl-L-glutamate 5-semialdehyde + L-Glutamate (R02283, EC 2.6.1.11). Catalysed by acetylornithine/N-succinyldiaminopimelate aminotransferase: C530_233.
* L-Aspartate => 4-Phospho-L-aspartate. ATP + L-Aspartate <=> ADP + 4-Phospho-L-aspartate (R00480, EC 2.7.2.4). Catalysed by aspartate kinase: C530_224.
* 4-Phospho-L-aspartate => L-Aspartate 4-semialdehyde. L-Aspartate 4-semialdehyde + Orthophosphate + NADP+ <=> 4-Phospho-L-aspartate + NADPH + H+ (R02291, EC 1.2.1.11). Catalysed by aspartate-semialdehyde dehydrogenase: C530_035.
* 2-Oxoglutarate => Succinyl-CoA. 2-Oxoglutarate + CoA + NAD+ <=> Succinyl-CoA + CO2 + NADH + H+ (R08549, EC 1.2.1.105). Catalysed by 2-oxoglutarate dehydrogenase E1 component: C530_112; dihydrolipoyl dehydrogenase: C530_114; 2-oxoglutarate dehydrogenase E2 component (dihydrolipoamide succinyltransferase): C530_113.
* 2-Oxoadipate => Glutaryl-CoA. 2-Oxoadipate + CoA + NAD+ <=> Glutaryl-CoA + CO2 + NADH + H+ (R01933, EC 1.2.1.-). Catalysed by dihydrolipoyl dehydrogenase: C530_114; 2-oxoglutarate dehydrogenase E2 component (dihydrolipoamide succinyltransferase): C530_113.
* Pyruvate => Acetyl-CoA. Pyruvate + CoA + NAD+ <=> Acetyl-CoA + CO2 + NADH + H+ (R00209, EC 1.2.1.104). Catalysed by pyruvate dehydrogenase E1 component: C530_140; dihydrolipoyl dehydrogenase: C530_114; pyruvate dehydrogenase E2 component (dihydrolipoyllysine-residue acetyltransferase): C530_139.
* 3-Methyl-2-oxobutanoic acid => 2-Methylpropanoyl-CoA. 3-Methyl-2-oxobutanoic acid + CoA + NAD+ <=> 2-Methylpropanoyl-CoA + CO2 + NADH + H+ (R01210, EC 1.2.1.25). Catalysed by dihydrolipoyl dehydrogenase: C530_114.
* (S)-3-Methyl-2-oxopentanoic acid => (S)-2-Methylbutanoyl-CoA. (S)-3-Methyl-2-oxopentanoic acid + CoA + NAD+ <=> (S)-2-Methylbutanoyl-CoA + CO2 + NADH + H+ (R03171, EC 1.2.1.25). Catalysed by dihydrolipoyl dehydrogenase: C530_114.
* alpha-Isopropylmalate => (2R,3S)-3-Isopropylmalate. (2R,3S)-3-Isopropylmalate <=> alpha-Isopropylmalate (R10170, EC 4.2.1.33). Catalysed by 3-isopropylmalate/(R)-2-methylmalate dehydratase large subunit: C530_148; 3-isopropylmalate/(R)-2-methylmalate dehydratase small subunit: C530_033.
* (2R,3S)-3-Isopropylmalate => 4-Methyl-2-oxopentanoate. (2R,3S)-3-Isopropylmalate + NAD+ <=> 4-Methyl-2-oxopentanoate + CO2 + NADH + H+ (R10052, EC 1.1.1.85). Catalysed by 3-isopropylmalate dehydrogenase: C530_034.
* 4-Methyl-2-oxopentanoate => 3-Methylbutanoyl-CoA. 4-Methyl-2-oxopentanoate + CoA + NAD+ <=> 3-Methylbutanoyl-CoA + CO2 + NADH + H+ (R01651, EC 1.2.1.25). Catalysed by dihydrolipoyl dehydrogenase: C530_114.
* 2-(2'-Methylthio)ethylmalic acid <=> 3-(2'-Methylthio)ethylmalic acid (R08620, EC 4.2.1.170). Catalysed by 3-isopropylmalate/(R)-2-methylmalate dehydratase large subunit: C530_148.
* 2-(3'-Methylthio)propylmalic acid <=> 3-(3'-Methylthio)propylmalic acid (R08624, EC 4.2.1.170). Catalysed by 3-isopropylmalate/(R)-2-methylmalate dehydratase large subunit: C530_148.
* 2-(4'-Methylthio)butylmalic acid <=> 3-(4'-Methylthio)butylmalic acid (R08628, EC 4.2.1.170). Catalysed by 3-isopropylmalate/(R)-2-methylmalate dehydratase large subunit: C530_148.
* 2-(5'-Methylthio)pentylmalic acid <=> 3-(5'-Methylthio)pentylmalic acid (R08634, EC 4.2.1.170). Catalysed by 3-isopropylmalate/(R)-2-methylmalate dehydratase large subunit: C530_148.
* 2-(6'-Methylthio)hexylmalic acid <=> 3-(6'-Methylthio)hexylmalic acid (R08641, EC 4.2.1.170). Catalysed by 3-isopropylmalate/(R)-2-methylmalate dehydratase large subunit: C530_148.
* 2-(7'-Methylthio)heptylmalic acid <=> 3-(7'-Methylthio)heptylmalic acid (R08645, EC 4.2.1.170). Catalysed by 3-isopropylmalate/(R)-2-methylmalate dehydratase large subunit: C530_148.

[Modules complete in this genome]
* Leucine biosynthesis, 2-oxoisovalerate => 2-oxoisocaproate (M00432)
* Pyruvate oxidation, pyruvate => acetyl-CoA (M00307)
